One subsystem of Enterococcus_faecalis (RamanLab/Metabolic-Modelling-of-the-ISS-Microbiome), a genome-scale metabolic model of Enterococcus faecalis: 7 reactions and 9 genes.
The model file names no subsystems; reactions are grouped by the subsystem or pathway that their identifiers have in BiGG, VMH, KEGG or MetaCyc, so a group may be only a fragment of its pathway.

reaction | equation | compartment | EC | gene rule | PMID
ATP:D-fructose-1-phosphate 6-phosphotransferase | ATP + D-fructose-1-phosphate <-> ADP + H+ + D-fructose-1,6-bisphosphate | cytosol | 2.7.1.56 | EA94_RS09070 and EA94_RS03545 and EA94_RS08910 | -
D-sorbitol-6-phosphate:NAD 2-oxidoreductase | NAD + Sorbitol 6-phosphate <-> NADH + H+ + D-fructose-6-phosphate | cytosol | 1.1.1.140 | EA94_RS14260 | -
D-Fructose 1-phosphate D-glyceraldehyde-3-phosphate-lyase | D-fructose-1-phosphate <-> Glycerone-phosphate + D-Glyceraldehyde | cytosol | 4.1.2.13 | EA94_RS00685 | -
L-Rhamnulose-1-phosphate lactaldehyde-lyase | L-Rhamnulose 1-phosphate <-> Glycerone-phosphate + L-Lactaldehyde | cytosol | 4.1.2.19 | EA94_RS08375 | -
L-Rhamnose ketol-isomerase | L-Rhamnose <-> L-Rhamnulose | cytosol | 5.3.1.14 | EA94_RS08370 | -
ATP:L-rhamnulose 1-phosphotransferase | ATP + L-Rhamnulose <-> ADP + H+ + L-Rhamnulose 1-phosphate | cytosol | 2.7.1.5 | EA94_RS08365 | -
D-Mannose 6-phosphate 1,6-phosphomutase | D-mannose-6-phosphate <-> D-Mannose1-phosphate | cytosol | 5.4.2.8 | EA94_RS05700 | -

Genes: EA94_RS09070, EA94_RS03545, EA94_RS08910, EA94_RS08365, EA94_RS14260, EA94_RS00685, EA94_RS08370, EA94_RS08375, EA94_RS05700

Subsystem: Fructose and mannose metabolism